Biosynthesis of secondary metabolites - Vitis riparia (riverbank grape) (part 5 of 5)
KEGG pathway vri01110
Organism: Vitis riparia (riverbank grape) (Eukaryotes > Plants > Eudicots > Grape family)
Derived from the reference map by orthology, which does not show that the pathway is active here.

Further reactions:
* Abscisate <=> 8'-Hydroxyabscisate. Abscisate + [Reduced NADPH---hemoprotein reductase] + Oxygen <=> 8'-Hydroxyabscisate + [Oxidized NADPH---hemoprotein reductase] + H2O (R07202, EC 1.14.14.137). Catalysed by (+)-abscisic acid 8'-hydroxylase: 117907283, 117907359, 117908802, 117916798, 117917254.
* Abscisate <=> Abscisic acid glucose ester. Abscisate + UDP-glucose <=> Abscisic acid glucose ester + UDP (R07575, EC 2.4.1.263). Catalysed by abscisate beta-glucosyltransferase: 117911628.
* dTDP-L-rhamnose <=> dTDP-4-oxo-6-deoxy-D-glucose. dTDP-L-rhamnose + NADP+ <=> dTDP-4-oxo-6-deoxy-D-glucose + NADPH + H+ (R08935, EC 1.1.1.-). Catalysed by 3,5-epimerase/4-reductase: 117932414.
* Geranyl diphosphate <=> (-)-alpha-Terpineol. Geranyl diphosphate + H2O <=> (-)-alpha-Terpineol + Diphosphate (R06421, EC 4.2.3.111). Catalysed by (-)-alpha-terpineol synthase: 117928992, 117929034.
* (+)-Linalool <=> (6E)-8-Hydroxylinalool. (+)-Linalool + [Reduced NADPH---hemoprotein reductase] + Oxygen <=> (6E)-8-Hydroxylinalool + [Oxidized NADPH---hemoprotein reductase] + H2O (R09922, EC 1.14.14.84). Catalysed by (E)-8-carboxylinalool synthase: 117926699.
* (6E)-8-Hydroxylinalool <=> (6E)-8-Oxolinalool. (6E)-8-Hydroxylinalool + [Reduced NADPH---hemoprotein reductase] + Oxygen <=> (6E)-8-Oxolinalool + [Oxidized NADPH---hemoprotein reductase] + 2 H2O (R09924, EC 1.14.14.84). Catalysed by (E)-8-carboxylinalool synthase: 117926699.
* (-)-Linalool <=> (6E)-8-Hydroxylinalool. (-)-Linalool + [Reduced NADPH---hemoprotein reductase] + Oxygen <=> (6E)-8-Hydroxylinalool + [Oxidized NADPH---hemoprotein reductase] + H2O (R09923, EC 1.14.14.84). Catalysed by (E)-8-carboxylinalool synthase: 117926699.
* (6E)-8-Hydroxygeraniol <=> (6E)-8-Oxogeranial. (6E)-8-Hydroxygeraniol + 2 NADP+ <=> (6E)-8-Oxogeranial + 2 NADPH + 2 H+ (R08499, EC 1.1.1.324). Catalysed by 8-hydroxygeraniol dehydrogenase: 117907661, 117918382, 117918383, 117918384, 117918386, 117919413, 117919415.
* Geranyl diphosphate <=> all-trans-Nonaprenyl diphosphate. Geranyl diphosphate + 7 Isopentenyl diphosphate <=> all-trans-Nonaprenyl diphosphate + 7 Diphosphate (R09250, EC 2.5.1.84). Catalysed by all-trans-nonaprenyl-diphosphate synthase: 117908989.
* delta-Carotene <=> epsilon-Carotene (R07840, EC 5.5.1.18). Catalysed by lycopene epsilon-cyclase: 117905657, 117907400, 117925618.
* beta-Carotene <=> 9-cis-beta-Carotene (R10282, EC 5.2.1.14). Catalysed by beta-carotene isomerase: 117918974.
* 9-cis-beta-Carotene <=> 9-cis-10'-Apo-beta-carotenal. 9-cis-beta-Carotene + Oxygen <=> 9-cis-10'-Apo-beta-carotenal + beta-Ionone (R10557, EC 1.13.11.68). Catalysed by 9-cis-beta-carotene 9',10'-cleaving dioxygenase: 117931839.
* 9-cis-10'-Apo-beta-carotenal <=> Carlactone. 9-cis-10'-Apo-beta-carotenal + 2 Oxygen <=> Carlactone + (2E,4E,6E)-7-Hydroxy-4-methylhepta-2,4,6-trienal (R10558, EC 1.13.11.69). Catalysed by carlactone synthase / all-trans-10'-apo-beta-carotenal 13,14-cleaving dioxygenase: 117913640.
* Links Echinenone and 3'-Hydroxyechinenone. Echinenone + 2 Reduced ferredoxin + H+ + Oxygen <=> 3'-Hydroxyechinenone + 2 Oxidized ferredoxin + H2O (R07561, EC 1.14.15.24). Catalysed by beta-carotene 3-hydroxylase: 117927782, 117932868.
* Links 3'-Hydroxyechinenone and Adonixanthin. 3'-Hydroxyechinenone + 2 Reduced ferredoxin + H+ + Oxygen <=> Adonixanthin + 2 Oxidized ferredoxin + H2O (R07569, EC 1.14.15.24). Catalysed by beta-carotene 3-hydroxylase: 117927782, 117932868.
* Echinenone <=> 3-Hydroxyechinenone. Echinenone + 2 Reduced ferredoxin + H+ + Oxygen <=> 3-Hydroxyechinenone + 2 Oxidized ferredoxin + H2O (R07562, EC 1.14.15.24). Catalysed by beta-carotene 3-hydroxylase: 117927782, 117932868.
* 3-Hydroxyechinenone <=> Adonixanthin. 3-Hydroxyechinenone + 2 Reduced ferredoxin + H+ + Oxygen <=> Adonixanthin + 2 Oxidized ferredoxin + H2O (R07570, EC 1.14.15.24). Catalysed by beta-carotene 3-hydroxylase: 117927782, 117932868.
* Violaxanthin <=> Capsorubin (R07320, EC 5.3.99.8). Catalysed by capsanthin/capsorubin synthase: 117916237.
* Antheraxanthin <=> Capsanthin (R07321, EC 5.3.99.8). Catalysed by capsanthin/capsorubin synthase: 117916237.
* Dihydrokaempferol <=> Taxifolin. Dihydrokaempferol + [Reduced NADPH---hemoprotein reductase] + Oxygen <=> Taxifolin + [Oxidized NADPH---hemoprotein reductase] + H2O (R03124, EC 1.14.14.81, 1.14.14.82). Catalysed by flavonoid 3'-monooxygenase: 117904722; flavonoid 3',5'-hydroxylase: 117916337, 117916343, 117916516, 117916517, 117916518.
* Dihydrokaempferol <=> Kaempferol. Dihydrokaempferol + 2-Oxoglutarate + Oxygen <=> Kaempferol + Succinate + CO2 + H2O (R03126, EC 1.14.20.6). Catalysed by flavonol synthase: 117905961, 117906026, 117906419, 117907623.
* Kaempferol <=> Quercetin. Kaempferol + [Reduced NADPH---hemoprotein reductase] + Oxygen <=> Quercetin + [Oxidized NADPH---hemoprotein reductase] + H2O (R06538, EC 1.14.14.81, 1.14.14.82). Catalysed by flavonoid 3'-monooxygenase: 117904722; flavonoid 3',5'-hydroxylase: 117916337, 117916343, 117916516, 117916517, 117916518.
* cis-3,4-Leucopelargonidin <=> Dihydrokaempferol. cis-3,4-Leucopelargonidin + 2-Oxoglutarate + Oxygen <=> Dihydrokaempferol + Succinate + CO2 + H2O (R06540, EC 1.14.20.4). Catalysed by anthocyanidin synthase: 117904624.
* cis-3,4-Leucopelargonidin <=> Afzelechin. cis-3,4-Leucopelargonidin + NADPH + H+ <=> Afzelechin + NADP+ + H2O (R06615, EC 1.17.1.3). Catalysed by leucoanthocyanidin reductase: 117911022.
* Pelargonidin <=> Pelargonidin 3-O-glucoside. Pelargonidin + UDP-glucose <=> Pelargonidin 3-O-glucoside + UDP (R06534, EC 2.4.1.115). Catalysed by anthocyanidin 3-O-glucosyltransferase: 117916640, 117916949, 117924467, 117924658, 117925321, 117925327, 117925990, 117933447.
* Fe-coproporphyrin III <=> Coproporphyrin III. Fe-coproporphyrin III + 2 H+ <=> Coproporphyrin III + Fe2+ (R11329, EC 4.99.1.9). Catalysed by protoporphyrin/coproporphyrin ferrochelatase: 117912849, 117918445.
* Aminofructose 6-phosphate <=> Iminoerythrose 4-phosphate. Aminofructose 6-phosphate + D-Ribose 5-phosphate <=> Iminoerythrose 4-phosphate + Sedoheptulose 7-phosphate (R06590, EC 2.2.1.1). Catalysed by transketolase: 117928718, 117932280, 117933619.
* Cadaverine <=> 5-Aminopentanal. Cadaverine + H2O + Oxygen <=> 5-Aminopentanal + Ammonia + Hydrogen peroxide (R06740, EC 1.4.3.21). Catalysed by primary-amine oxidase: 117906391, 117914243, 117914474, 117915022, 117915096, 117915349, 117915461, 117933083, 117934397.
* AMP <=> ADP. ADP + H2O <=> AMP + Orthophosphate (R00122, EC 3.6.1.5). Catalysed by apyrase: 117916314, 117916678; apyrase: 117914816.
* AMP <=> ADP. ATP + AMP <=> 2 ADP (R00127, EC 2.7.4.3). Catalysed by adenylate kinase: 117905228, 117906759, 117925402, 117925405, 117928061, 117929828, 117934415; adenylate kinase: 117915752.
* AMP <=> IMP. AMP + H2O <=> IMP + Ammonia (R00181, EC 3.5.4.6). Catalysed by AMP deaminase: 117911947, 117920214.
* IMP <=> 1-(5'-Phosphoribosyl)-5-formamido-4-imidazolecarboxamide. IMP + H2O <=> 1-(5'-Phosphoribosyl)-5-formamido-4-imidazolecarboxamide (R01127, EC 3.5.4.10). Catalysed by phosphoribosylaminoimidazolecarboxamide formyltransferase / IMP cyclohydrolase: 117912695.
* IMP <=> Xanthosine 5'-phosphate. IMP + NAD+ + H2O <=> Xanthosine 5'-phosphate + NADH + H+ (R01130, EC 1.1.1.205). Catalysed by IMP dehydrogenase: 117909266.
* Xanthosine 5'-phosphate <=> Xanthine. Xanthosine 5'-phosphate + Diphosphate <=> Xanthine + 5-Phospho-alpha-D-ribose 1-diphosphate (R02142, EC 2.4.2.8). Catalysed by hypoxanthine phosphoribosyltransferase: 117906090.
* Xanthosine 5'-phosphate <=> Xanthosine. Xanthosine 5'-phosphate + H2O <=> Xanthosine + Orthophosphate (R02719, EC 3.1.3.5). Catalysed by 5'/3'-nucleotidase: 117914765, 117922413, 117924900.
* L-Asparagine <=> L-Aspartate. L-Asparagine + H2O <=> L-Aspartate + Ammonia (R00485, EC 3.5.1.1). Catalysed by L-asparaginase / beta-aspartyl-peptidase: 117905349, 117934493.
* Sulfate <=> Adenylyl sulfate. ATP + Sulfate <=> Diphosphate + Adenylyl sulfate (R00529, EC 2.7.7.4). Catalysed by 3'-phosphoadenosine 5'-phosphosulfate synthase: 117907216, 117914813.
* L-Asparagine <=> L-Aspartate. ATP + L-Aspartate + L-Glutamine + H2O <=> AMP + Diphosphate + L-Asparagine + L-Glutamate (R00578, EC 6.3.5.4). Catalysed by asparagine synthase (glutamine-hydrolysing): 117916054, 117918710.
* N-Acetylornithine <=> L-Ornithine. N-Acetylornithine + H2O <=> Acetate + L-Ornithine (R00669, EC 3.5.1.14, 3.5.1.16). Catalysed by acetylornithine deacetylase: 117931351; aminoacylase: 117907410, 117911867.
* (S)-Lactate <=> Pyruvate. (S)-Lactate + NAD+ <=> Pyruvate + NADH + H+ (R00703, EC 1.1.1.27). Catalysed by L-lactate dehydrogenase: 117926640, 117932737.
* Ethanol <=> Acetaldehyde. Ethanol + NADP+ <=> Acetaldehyde + NADPH + H+ (R00746, EC 1.1.1.2). Catalysed by alcohol dehydrogenase (NADP+): 117916974, 117919793, 117919927, 117919928, 117919929, 117920038, 117921198.
* Ethanol <=> Acetaldehyde. Ethanol + NAD+ <=> Acetaldehyde + NADH + H+ (R00754, EC 1.1.1.1). Catalysed by alcohol dehydrogenase: 117933096, 117933505; S-(hydroxymethyl)glutathione dehydrogenase / alcohol dehydrogenase: 117906124, 117907584, 117907776, 117915859, 117915871, 117917071, 117917546; alcohol dehydrogenase class-P: 117933096, 117933505, 117905469, 117907242, 117912983, 117912984, 117912985.
* 5-Phosphoribosylamine <=> 5-Phospho-alpha-D-ribose 1-diphosphate. 5-Phosphoribosylamine + Diphosphate + L-Glutamate <=> L-Glutamine + 5-Phospho-alpha-D-ribose 1-diphosphate + H2O (R01072, EC 2.4.2.14). Catalysed by amidophosphoribosyltransferase: 117910890.
* L-Leucine <=> 4-Methyl-2-oxopentanoate. L-Leucine + 2-Oxoglutarate <=> 4-Methyl-2-oxopentanoate + L-Glutamate (R01090, EC 2.6.1.42). Catalysed by branched-chain amino acid aminotransferase: 117907405, 117907781, 117918734.
* Butanoyl-CoA <=> Crotonoyl-CoA. Butanoyl-CoA + FAD <=> FADH2 + Crotonoyl-CoA (R01175, EC 1.3.3.6, 1.3.8.7). Catalysed by acyl-CoA oxidase: 117917156, 117918015, 117920321, 117926518; acyl-CoA dehydrogenase: 117914553.
* L-Asparagine <=> 3-Cyano-L-alanine. L-Asparagine <=> 3-Cyano-L-alanine + H2O (R01267, EC 3.5.5.4, 4.2.1.65). Catalysed by beta-cyano-L-alanine hydratase/nitrilase: 117906526, 117909783, 117909785, 117916262, 117927253, 117928568, 117928647.
* alpha-D-Glucose <=> beta-D-Glucose (R01602, EC 5.1.3.3). Catalysed by aldose 1-epimerase: 117904678, 117904884, 117931266.
* beta-D-Glucose <=> beta-D-Glucose 6-phosphate. ATP + beta-D-Glucose <=> ADP + beta-D-Glucose 6-phosphate (R01600, EC 2.7.1.1). Catalysed by hexokinase: 117906935, 117916505, 117919136, 117921685, 117925691.
* alpha-D-Glucose <=> alpha-D-Glucose 6-phosphate. ATP + alpha-D-Glucose <=> ADP + alpha-D-Glucose 6-phosphate (R01786, EC 2.7.1.1). Catalysed by hexokinase: 117906935, 117916505, 117919136, 117921685, 117925691.
* (S)-3-Hydroxybutanoyl-CoA <=> Acetoacetyl-CoA. (S)-3-Hydroxybutanoyl-CoA + NAD+ <=> Acetoacetyl-CoA + NADH + H+ (R01975, EC 1.1.1.35). Catalysed by enoyl-CoA hydratase/3-hydroxyacyl-CoA dehydrogenase: 117914103, 117925260.
* 2-Hexaprenyl-3-methyl-5-hydroxy-6-methoxy-1,4-benzoquinone <=> Ubiquinone-6. 2-Hexaprenyl-3-methyl-5-hydroxy-6-methoxy-1,4-benzoquinone + S-Adenosyl-L-methionine <=> Ubiquinone-6 + S-Adenosyl-L-homocysteine (R02175, EC 2.1.1.64). Catalysed by polyprenyldihydroxybenzoate methyltransferase / 3-demethylubiquinol 3-O-methyltransferase: 117918484.
* N-Acetylornithine <=> N-Acetyl-L-glutamate 5-semialdehyde. N-Acetylornithine + 2-Oxoglutarate <=> N-Acetyl-L-glutamate 5-semialdehyde + L-Glutamate (R02283, EC 2.6.1.11). Catalysed by acetylornithine aminotransferase: 117910618, 117922568.
* Cinnamaldehyde <=> Cinnamoyl-CoA. Cinnamaldehyde + CoA + NADP+ <=> Cinnamoyl-CoA + NADPH + H+ (R02506, EC 1.2.1.44). Catalysed by cinnamoyl-CoA reductase: 117909884, 117916146, 117916147, 117922518, 117927577, 117927858, 117928102, 117928713, 117928714.
* (+)-Neomenthol <=> (-)-Menthone. (+)-Neomenthol + NADP+ <=> (-)-Menthone + NADPH + H+ (R02548, EC 1.1.1.208). Catalysed by (+)-neomenthol dehydrogenase: 117915661, 117916413, 117916415, 117916895, 117916897, 117916899, 117932541, 117932543, 117932544.
* Prunasin <=> Mandelonitrile. Prunasin + H2O <=> Mandelonitrile + D-Glucose (R02558, EC 3.2.1.21). Catalysed by beta-glucosidase: 117908430, 117915435, 117915970, 117915972, 117915973, 117917764, 117918416, 117918417, 117918491, 117918492, 117922109, 117922197, 117927515, 117928860, 117928902; beta-glucosidase: 117916062, 117916531, 117916699, 117916969, 117920749, 117922470, 117927640, 117930500, 117930501; beta-glucosidase: 117905182, 117905216, 117908428, 117909374, 117923264.
* Long-chain acyl-CoA <=> Long-chain fatty acid. Long-chain acyl-CoA + H2O <=> Long-chain fatty acid + CoA (R09450, EC 3.1.2.2). Catalysed by acyl-coenzyme A thioesterase 1/2/4: 117932638.
* Long-chain acyl-CoA <=> Wax ester (R09474, EC 2.3.1.20). Catalysed by diacylglycerol/phytol O-acyltransferase: 117930284, 117930302, 117930974.
* Long-chain acyl-CoA <=> Long-chain alcohol. Long-chain acyl-CoA + 2 NADPH + 2 H+ <=> Long-chain alcohol + 2 NADP+ + CoA (R10104, EC 1.2.1.84). Catalysed by alcohol-forming fatty acyl-CoA reductase: 117914226, 117915787, 117915941, 117916622, 117920130.
* Long-chain alcohol <=> Wax ester. Long-chain acyl-CoA + Long-chain alcohol <=> CoA + Wax ester (R13459, EC 2.3.1.75). Catalysed by long-chain-alcohol O-fatty-acyltransferase: 117908655, 117908703, 117908712, 117908747, 117909996, 117909998.
* Tropine <=> Tropinone. Tropine + NADP+ <=> Tropinone + NADPH + H+ (R02832, EC 1.1.1.206). Catalysed by tropinone reductase I: 117916214, 117916215, 117916216, 117916217, 117916637, 117916729, 117917049, 117919589, 117919590, 117919937, 117927447, 117927448, 117928643, 117928644.
* Prunasin <=> Amygdalin. Prunasin + D-Glucose <=> Amygdalin + H2O (R02985, EC 3.2.1.21). Catalysed by beta-glucosidase: 117908430, 117915435, 117915970, 117915972, 117915973, 117917764, 117918416, 117918417, 117918491, 117918492, 117922109, 117922197, 117927515, 117928860, 117928902; beta-glucosidase: 117916062, 117916531, 117916699, 117916969, 117920749, 117922470, 117927640, 117930500, 117930501; beta-glucosidase: 117905182, 117905216, 117908428, 117909374, 117923264.
* (S)-3-Hydroxybutanoyl-CoA <=> Crotonoyl-CoA. (S)-3-Hydroxybutanoyl-CoA <=> Crotonoyl-CoA + H2O (R03026, EC 4.2.1.17). Catalysed by enoyl-CoA hydratase: 117915335; enoyl-CoA hydratase/3-hydroxyacyl-CoA dehydrogenase: 117914103, 117925260.
* (S)-2-Methylbutanoyl-CoA <=> 2-Methylbut-2-enoyl-CoA. (S)-2-Methylbutanoyl-CoA + Acceptor <=> 2-Methylbut-2-enoyl-CoA + Reduced acceptor (R03172, EC 1.3.8.7). Catalysed by acyl-CoA dehydrogenase: 117914553.
* Links (S)-2-Methylbutanoyl-CoA and CoA. (S)-2-Methylbutanoyl-CoA + Enzyme N6-(dihydrolipoyl)lysine <=> CoA + [Dihydrolipoyllysine-residue (2-methylpropanoyl)transferase] S-(2-methylbutanoyl)dihydrolipoyllysine (R03174, EC 2.3.1.168). Catalysed by 2-oxoisovalerate dehydrogenase E2 component (dihydrolipoyl transacylase): 117914946.
* Lathosterol <=> 5alpha-Cholest-8-en-3beta-ol (R03353, EC 5.3.3.5). Catalysed by cholestenol Delta-isomerase: 117915799.
* (3Z)-Phytochromobilin <=> Biliverdin. (3Z)-Phytochromobilin + 2 Oxidized ferredoxin <=> Biliverdin + 2 Reduced ferredoxin (R03678, EC 1.3.7.4). Catalysed by phytochromobilin:ferredoxin oxidoreductase: 117916930.
* 5-Phosphoribosylamine <=> 5'-Phosphoribosylglycinamide. ATP + 5-Phosphoribosylamine + Glycine <=> ADP + Orthophosphate + 5'-Phosphoribosylglycinamide (R04144, EC 6.3.4.13). Catalysed by phosphoribosylamine---glycine ligase: 117926661.
* 5'-Phosphoribosylglycinamide <=> 5'-Phosphoribosyl-N-formylglycinamide. 10-Formyltetrahydrofolate + 5'-Phosphoribosylglycinamide <=> Tetrahydrofolate + 5'-Phosphoribosyl-N-formylglycinamide (R04325, EC 2.1.2.2). Catalysed by phosphoribosylglycinamide formyltransferase: 117922898.
* 5'-Phosphoribosyl-N-formylglycinamide <=> 2-(Formamido)-N1-(5'-phosphoribosyl)acetamidine. ATP + 5'-Phosphoribosyl-N-formylglycinamide + L-Glutamine + H2O <=> ADP + Orthophosphate + 2-(Formamido)-N1-(5'-phosphoribosyl)acetamidine + L-Glutamate (R04463, EC 6.3.5.3). Catalysed by phosphoribosylformylglycinamidine synthase: 117929267.
* 2-(Formamido)-N1-(5'-phosphoribosyl)acetamidine <=> Aminoimidazole ribotide. ATP + 2-(Formamido)-N1-(5'-phosphoribosyl)acetamidine <=> ADP + Orthophosphate + Aminoimidazole ribotide (R04208, EC 6.3.3.1). Catalysed by phosphoribosylformylglycinamidine cyclo-ligase: 117918906, 117930951.
* 1-(5-Phospho-D-ribosyl)-5-amino-4-imidazolecarboxylate <=> Aminoimidazole ribotide. 1-(5-Phospho-D-ribosyl)-5-amino-4-imidazolecarboxylate <=> Aminoimidazole ribotide + CO2 (R04209, EC 4.1.1.21). Catalysed by phosphoribosylaminoimidazole carboxylase: 117931118.
* 1-(5-Phospho-D-ribosyl)-5-amino-4-imidazolecarboxylate <=> 1-(5'-Phosphoribosyl)-5-amino-4-(N-succinocarboxamide)-imidazole. ATP + 1-(5-Phospho-D-ribosyl)-5-amino-4-imidazolecarboxylate + L-Aspartate <=> ADP + Orthophosphate + 1-(5'-Phosphoribosyl)-5-amino-4-(N-succinocarboxamide)-imidazole (R04591, EC 6.3.2.6). Catalysed by phosphoribosylaminoimidazole-succinocarboxamide synthase: 117907764.
* 1-(5'-Phosphoribosyl)-5-amino-4-(N-succinocarboxamide)-imidazole <=> 1-(5'-Phosphoribosyl)-5-amino-4-imidazolecarboxamide. 1-(5'-Phosphoribosyl)-5-amino-4-(N-succinocarboxamide)-imidazole <=> Fumarate + 1-(5'-Phosphoribosyl)-5-amino-4-imidazolecarboxamide (R04559, EC 4.3.2.2). Catalysed by adenylosuccinate lyase: 117928098.
* 1-(5'-Phosphoribosyl)-5-amino-4-imidazolecarboxamide <=> 1-(5'-Phosphoribosyl)-5-formamido-4-imidazolecarboxamide. 10-Formyltetrahydrofolate + 1-(5'-Phosphoribosyl)-5-amino-4-imidazolecarboxamide <=> Tetrahydrofolate + 1-(5'-Phosphoribosyl)-5-formamido-4-imidazolecarboxamide (R04560, EC 2.1.2.3). Catalysed by phosphoribosylaminoimidazolecarboxamide formyltransferase / IMP cyclohydrolase: 117912695.
* (2S,3S)-3-Hydroxy-2-methylbutanoyl-CoA <=> 2-Methylbut-2-enoyl-CoA. (2S,3S)-3-Hydroxy-2-methylbutanoyl-CoA <=> 2-Methylbut-2-enoyl-CoA + H2O (R04204, EC 4.2.1.17). Catalysed by enoyl-CoA hydratase: 117915335.
* (-)-Jasmonic acid <=> Methyl jasmonate. S-Adenosyl-L-methionine + (-)-Jasmonic acid <=> S-Adenosyl-L-homocysteine + Methyl jasmonate (R05759, EC 2.1.1.141). Catalysed by jasmonate O-methyltransferase: 117906920, 117906921, 117906922, 117912263.
* Divinyl chlorophyllide a <=> Chlorophyllide. Divinyl chlorophyllide a + NADPH + H+ <=> Chlorophyllide + NADP+ (R06272, EC 1.3.1.75). Catalysed by divinyl chlorophyllide a 8-vinyl-reductase: 117913865.
* Chlorophyllide <=> Protochlorophyllide. Chlorophyllide + NADP+ <=> Protochlorophyllide + NADPH + H+ (R03845, EC 1.3.1.33). Catalysed by protochlorophyllide reductase: 117908849, 117926703.
* Protochlorophyllide <=> Divinylprotochlorophyllide. Divinylprotochlorophyllide + NADPH + H+ <=> Protochlorophyllide + NADP+ (R06896, EC 1.3.1.75). Catalysed by divinyl chlorophyllide a 8-vinyl-reductase: 117913865.
* Chlorophyllide <=> Chlorophyll a. Chlorophyll a + H2O <=> Chlorophyllide + Phytol (R05618, EC 3.1.1.14). Catalysed by chlorophyllase: 117913783, 117917855, 117918826, 117919171.
* Chlorophyll a <=> Pheophytin a. Chlorophyll a + 2 H+ <=> Pheophytin a + Magnesium cation (R08584, EC 4.99.1.10). Catalysed by magnesium dechelatase: 117905826, 117906021, 117927199.
* Chlorophyllide <=> Chlorophyll a. Chlorophyllide + Phytyl diphosphate <=> Chlorophyll a + Diphosphate (R06284, EC 2.5.1.62). Catalysed by chlorophyll/bacteriochlorophyll a synthase: 117920752.
* Chlorophyllide <=> 7(1)-Hydroxychlorophyllide a. Chlorophyllide + Oxygen + NADPH + H+ <=> 7(1)-Hydroxychlorophyllide a + H2O + NADP+ (R08203, EC 1.14.13.122). Catalysed by chlorophyllide a oxygenase: 117907271.
* 7(1)-Hydroxychlorophyllide a <=> Chlorophyllide b. 7(1)-Hydroxychlorophyllide a + Oxygen + NADPH + H+ <=> Chlorophyllide b + 2 H2O + NADP+ (R08204, EC 1.14.13.122). Catalysed by chlorophyllide a oxygenase: 117907271.
* Chlorophyllide b <=> Chlorophyll b. Chlorophyllide b + Phytyl diphosphate <=> Chlorophyll b + Diphosphate (R09067, EC 2.5.1.62). Catalysed by chlorophyll/bacteriochlorophyll a synthase: 117920752.
* Chlorophyll b <=> 7(1)-Hydroxychlorophyll a. 7(1)-Hydroxychlorophyll a + NAD+ <=> Chlorophyll b + NADH + H+ (R09069, EC 1.1.1.294). Catalysed by chlorophyll(ide) b reductase: 117919697, 117925479.
* 7(1)-Hydroxychlorophyll a <=> Chlorophyll a. 7(1)-Hydroxychlorophyll a + 2 Reduced ferredoxin + 2 H+ <=> Chlorophyll a + 2 Oxidized ferredoxin + H2O (R09071, EC 1.17.7.2). Catalysed by 7-hydroxymethyl chlorophyll a reductase: 117914609, 117915004.
* Chlorophyll b <=> 7(1)-Hydroxychlorophyll a. 7(1)-Hydroxychlorophyll a + NADP+ <=> Chlorophyll b + NADPH + H+ (R09070, EC 1.1.1.294). Catalysed by chlorophyll(ide) b reductase: 117919697, 117925479.
* Chlorophyllide b <=> Chlorophyll b. Chlorophyll b + H2O <=> Chlorophyllide b + Phytol (R09068, EC 3.1.1.14). Catalysed by chlorophyllase: 117913783, 117917855, 117918826, 117919171.
* 7(1)-Hydroxychlorophyllide a <=> Chlorophyllide b. 7(1)-Hydroxychlorophyllide a + NAD+ <=> Chlorophyllide b + NADH + H+ (R08914, EC 1.1.1.294). Catalysed by chlorophyll(ide) b reductase: 117919697, 117925479.
* 7(1)-Hydroxychlorophyllide a <=> Chlorophyllide b. 7(1)-Hydroxychlorophyllide a + NADP+ <=> Chlorophyllide b + NADPH + H+ (R08915, EC 1.1.1.294). Catalysed by chlorophyll(ide) b reductase: 117919697, 117925479.
* Chlorophyllide <=> Pheophorbide a. Chlorophyllide + 2 H+ <=> Pheophorbide a + Magnesium cation (R09033, EC 4.99.1.10). Catalysed by magnesium dechelatase: 117905826, 117906021, 117927199.
* Pheophorbide a <=> Red chlorophyll catabolite. Pheophorbide a + 2 Reduced ferredoxin + 2 H+ + Oxygen <=> Red chlorophyll catabolite + 2 Oxidized ferredoxin (R08921, EC 1.14.15.17). Catalysed by pheophorbide a oxygenase: 117916257.
* Bacteriochlorophyllide a <=> Geranylgeranyl bacteriochlorophyllide a. Geranylgeranyl diphosphate + Bacteriochlorophyllide a <=> Geranylgeranyl bacteriochlorophyllide a + Diphosphate (R11514, EC 2.5.1.133). Catalysed by chlorophyll/bacteriochlorophyll a synthase: 117920752.
* Divinyl chlorophyllide a <=> Divinylprotochlorophyllide. Divinyl chlorophyllide a + NADP+ <=> Divinylprotochlorophyllide + NADPH + H+ (R06286, EC 1.3.1.33). Catalysed by protochlorophyllide reductase: 117908849, 117926703.
* (-)-Epiafzelechin <=> Pelargonidin. (-)-Epiafzelechin + 2 NADP+ <=> Pelargonidin + 2 NADPH + H+ (R06541, EC 1.3.1.77). Catalysed by anthocyanidin reductase: 117924389.
* (-)-Epicatechin <=> Cyanidin. (-)-Epicatechin + 2 NADP+ <=> Cyanidin + 2 NADPH + H+ (R06542, EC 1.3.1.77). Catalysed by anthocyanidin reductase: 117924389.
* Cyanidin <=> Leucocyanidin. Cyanidin + Succinate + CO2 + 2 H2O <=> Leucocyanidin + 2-Oxoglutarate + Oxygen + H+ (R05036, EC 1.14.20.4). Catalysed by anthocyanidin synthase: 117904624.
* Leucocyanidin <=> Taxifolin. Leucocyanidin + NADP+ <=> Taxifolin + NADPH + H+ (R03636, EC 1.1.1.219). Catalysed by bifunctional dihydroflavonol 4-reductase/flavanone 4-reductase: 117905400, 117906273, 117906599.
* Leucocyanidin <=> Taxifolin. Leucocyanidin + 2-Oxoglutarate + Oxygen <=> Taxifolin + Succinate + CO2 + H2O (R05723, EC 1.14.20.4). Catalysed by anthocyanidin synthase: 117904624.
* Leucocyanidin <=> (+)-Catechin. Leucocyanidin + NADPH + H+ <=> (+)-Catechin + NADP+ + H2O (R06532, EC 1.17.1.3). Catalysed by leucoanthocyanidin reductase: 117911022.
* Cyanidin <=> Cyanidin 3-O-glucoside. Cyanidin + UDP-glucose <=> Cyanidin 3-O-glucoside + UDP (R06535, EC 2.4.1.115). Catalysed by anthocyanidin 3-O-glucosyltransferase: 117916640, 117916949, 117924467, 117924658, 117925321, 117925327, 117925990, 117933447.
* (-)-Epigallocatechin <=> Delphinidin. (-)-Epigallocatechin + 2 NADP+ <=> Delphinidin + 2 NADPH + H+ (R06543, EC 1.3.1.77). Catalysed by anthocyanidin reductase: 117924389.
* Delphinidin <=> Leucodelphinidin. Delphinidin + Succinate + CO2 + 2 H2O <=> Leucodelphinidin + 2-Oxoglutarate + Oxygen + H+ (R05037, EC 1.14.20.4). Catalysed by anthocyanidin synthase: 117904624.
* Leucodelphinidin <=> Dihydromyricetin. Leucodelphinidin + NADP+ <=> Dihydromyricetin + NADPH + H+ (R05038, EC 1.1.1.219). Catalysed by bifunctional dihydroflavonol 4-reductase/flavanone 4-reductase: 117905400, 117906273, 117906599.
* Leucodelphinidin <=> (+)-Gallocatechin. Leucodelphinidin + NADPH + H+ <=> (+)-Gallocatechin + NADP+ + H2O (R06533, EC 1.17.1.3). Catalysed by leucoanthocyanidin reductase: 117911022.
* Delphinidin <=> Delphinidin 3-O-glucoside. Delphinidin + UDP-glucose <=> Delphinidin 3-O-glucoside + UDP (R06536, EC 2.4.1.115). Catalysed by anthocyanidin 3-O-glucosyltransferase: 117916640, 117916949, 117924467, 117924658, 117925321, 117925327, 117925990, 117933447.
* Lathosterol <=> 7-Dehydrocholesterol. Lathosterol + 2 Ferrocytochrome b5 + Oxygen + 2 H+ <=> 7-Dehydrocholesterol + 2 Ferricytochrome b5 + 2 H2O (R07215, EC 1.14.19.20). Catalysed by Delta7-sterol 5-desaturase: 117912663, 117917505, 117917539, 117930782.
* 1,7-Dimethylxanthine <=> 1,7-Dimethyluric acid. 1,7-Dimethylxanthine + Oxygen + H2O <=> 1,7-Dimethyluric acid + Hydrogen peroxide (R07977, EC 1.17.3.2). Catalysed by xanthine dehydrogenase/oxidase: 117915551.
* (+)-Borneol <=> (+)-Camphor. (+)-Borneol + NAD+ <=> (+)-Camphor + NADH + H+ (R02944, EC 1.1.1.198). Catalysed by (+)-borneol dehydrogenase: 117921094.
* Primary fluorescent chlorophyll catabolite <=> Red chlorophyll catabolite. Primary fluorescent chlorophyll catabolite + 2 Oxidized ferredoxin <=> Red chlorophyll catabolite + 2 Reduced ferredoxin + 2 H+ (R09032, EC 1.3.7.12). Catalysed by red chlorophyll catabolite reductase: 117919356.
* Long-chain aldehyde <=> Alkane. Long-chain aldehyde <=> Alkane + CO (R09466, EC 4.1.99.5). Catalysed by aldehyde decarbonylase: 117909465, 117925113, 117931548, 117931596, 117931863, 117931870, 117931966, 117932772.
* (2E,6E)-Farnesol <=> trans,trans-Farnesyl phosphate. (2E,6E)-Farnesol + CTP <=> trans,trans-Farnesyl phosphate + CDP (R09849, EC 2.7.1.216). Catalysed by farnesol kinase: 117915594, 117916906.
* (+)-Secoisolariciresinol <=> (-)-Lariciresinol. (+)-Secoisolariciresinol + NADP+ <=> (-)-Lariciresinol + NADPH + H+ (R10228, EC 1.23.1.4). Catalysed by pinoresinol/lariciresinol reductase: 117905205, 117921037, 117928281, 117928296, 117928956, 117929200, 117929210.
* (-)-Lariciresinol <=> (-)-Pinoresinol. (-)-Lariciresinol + NADP+ <=> (-)-Pinoresinol + NADPH + H+ (R10227, EC 1.23.1.3). Catalysed by pinoresinol/lariciresinol reductase: 117905205, 117921037, 117928281, 117928296, 117928956, 117929200, 117929210.
* (2E,6E)-Farnesol <=> 2-trans,6-trans-Farnesal. (2E,6E)-Farnesol + NAD+ <=> 2-trans,6-trans-Farnesal + NADH + H+ (R10412, EC 1.1.1.354). Catalysed by NAD+-dependent farnesol dehydrogenase: 117907572.
* Very-long-chain (3R)-3-hydroxyacyl-CoA <=> Very-long-chain 3-oxoacyl-CoA. Very-long-chain (3R)-3-hydroxyacyl-CoA + NADP+ <=> Very-long-chain 3-oxoacyl-CoA + NADPH + H+ (R10826, EC 1.1.1.330). Catalysed by 17beta-estradiol 17-dehydrogenase / very-long-chain 3-oxoacyl-CoA reductase: 117912654, 117922605, 117925182.
* Very-long-chain (3R)-3-hydroxyacyl-CoA <=> Very-long-chain trans-2,3-dehydroacyl-CoA. Very-long-chain (3R)-3-hydroxyacyl-CoA <=> Very-long-chain trans-2,3-dehydroacyl-CoA + H2O (R10827, EC 4.2.1.134). Catalysed by very-long-chain (3R)-3-hydroxyacyl-CoA dehydratase: 117916636, 117919063.
* Very-long-chain trans-2,3-dehydroacyl-CoA <=> Very-long-chain acyl-CoA. Very-long-chain acyl-CoA + NADP+ <=> Very-long-chain trans-2,3-dehydroacyl-CoA + NADPH + H+ (R10828, EC 1.3.1.93). Catalysed by very-long-chain enoyl-CoA reductase: 117929129.
* Bacteriochlorophyll a <=> Geranylgeranyl bacteriochlorophyllide a. Bacteriochlorophyll a + 3 NADP+ <=> Geranylgeranyl bacteriochlorophyllide a + 3 NADPH + 3 H+ (R11226, EC 1.3.1.111). Catalysed by geranylgeranyl diphosphate/geranylgeranyl-bacteriochlorophyllide a reductase: 117904575, 117915532.
* Dihydro-4-coumaroyl-CoA <=> Phloretin. Dihydro-4-coumaroyl-CoA + 3 Malonyl-CoA <=> Phloretin + 4 CoA + 3 CO2 (R12117, EC 2.3.1.74). Catalysed by chalcone synthase: 117914849, 117930736, 117930802, 117934313.
* Phloretin <=> Phlorizin. UDP-glucose + Phloretin <=> UDP + Phlorizin (R12088, EC 2.4.1.357). Catalysed by phlorizin synthase: 117905356, 117905933, 117906001, 117906024, 117906141, 117906173, 117907780.
* 9-Hydroxy-12-oxo-10(E),15(Z)-octadecadienoic acid <=> 9-Hydroxy-12-oxo-15(Z)-octadecenoic acid. 9-Hydroxy-12-oxo-10(E),15(Z)-octadecadienoic acid + NADPH + H+ <=> 9-Hydroxy-12-oxo-15(Z)-octadecenoic acid + NADP+ (R12141, EC 1.3.1.-). Catalysed by chloroplastic oxoene reductase: 117917809, 117919393, 117919407, 117919408, 117919409.
* Links (11R)-Carlactonoic acid and (11R)-Methyl carlactonoate. (11R)-Carlactonoic acid + S-Adenosyl-L-methionine <=> (11R)-Methyl carlactonoate + S-Adenosyl-L-homocysteine (R13561, EC 2.1.1.-). Catalysed by carlactonoate methyltransferase: 117912223.
* Links (11R)-Methyl carlactonoate and (11R)-Hydroxymethyl carlactonoate. (11R)-Methyl carlactonoate + 2-Oxoglutarate + Oxygen <=> (11R)-Hydroxymethyl carlactonoate + Succinate + CO2 (R13562, EC 1.14.11.-). Catalysed by methylcarlactonoate oxidoreductase: 117914208.
* UDP-glucose <=> D-Glucose 1-phosphate. UDP-glucose + H2O <=> UMP + D-Glucose 1-phosphate (R00287, EC 3.6.1.9). Catalysed by ectonucleotide pyrophosphatase/phosphodiesterase family member 1/3: 117925448.
* UDP-glucose <=> D-Glucose 1-phosphate. UTP + D-Glucose 1-phosphate <=> Diphosphate + UDP-glucose (R00289, EC 2.7.7.64, 2.7.7.9). Catalysed by UTP--glucose-1-phosphate uridylyltransferase: 117911981; UDP-sugar pyrophosphorylase: 117906610.
* UDP-glucose <=> Amylose. UDP-glucose + Amylose <=> UDP + Amylose (R00292, EC 2.4.1.242). Catalysed by granule-bound starch synthase: 117904518, 117932107.
* D-Fructose <=> D-Fructose 6-phosphate. ATP + D-Fructose <=> ADP + D-Fructose 6-phosphate (R00760, EC 2.7.1.1, 2.7.1.4). Catalysed by hexokinase: 117906935, 117916505, 117919136, 117921685, 117925691; fructokinase: 117906602, 117914691, 117930681, 117932226, 117934287.
* UDP-glucose <=> Sucrose 6'-phosphate. UDP-glucose + D-Fructose 6-phosphate <=> UDP + Sucrose 6'-phosphate (R00766, EC 2.4.1.14). Catalysed by sucrose-phosphate synthase: 117905325, 117907982, 117912407, 117913756, 117914242, 117924951.
* Sucrose 6'-phosphate <=> Sucrose. Sucrose 6'-phosphate + H2O <=> Sucrose + Orthophosphate (R00805, EC 3.1.3.24). Catalysed by sucrose-6-phosphatase: 117920785, 117927357.
* Sucrose <=> D-Fructose. Sucrose + H2O <=> D-Fructose + D-Glucose (R00801, EC 3.2.1.20, 3.2.1.26). Catalysed by alpha-glucosidase: 117924239, 117924240; beta-fructofuranosidase: 117904968, 117921055, 117922066, 117933974; beta-fructofuranosidase: 117905412, 117906703, 117911049, 117914368, 117915975, 117928086, 117930716, 117932663.
* Sucrose <=> UDP-glucose. UDP-glucose + D-Fructose <=> UDP + Sucrose (R00806, EC 2.4.1.13). Catalysed by sucrose synthase: 117912209, 117914836, 117917576, 117924712, 117934381.
* UDP-glucose <=> alpha,alpha'-Trehalose 6-phosphate. UDP-glucose + alpha-D-Glucose 6-phosphate <=> UDP + alpha,alpha'-Trehalose 6-phosphate (R02737, EC 2.4.1.15). Catalysed by trehalose 6-phosphate synthase/phosphatase: 117904433, 117909342, 117912151, 117912554, 117923297, 117924059, 117927096, 117932598.
* alpha,alpha'-Trehalose 6-phosphate <=> alpha,alpha-Trehalose. alpha,alpha'-Trehalose 6-phosphate + H2O <=> alpha,alpha-Trehalose + Orthophosphate (R02778, EC 3.1.3.12). Catalysed by trehalose 6-phosphate phosphatase: 117904987, 117907217, 117917425, 117931871, 117933472; trehalose 6-phosphate synthase/phosphatase: 117904433, 117909342, 117912151, 117912554, 117923297, 117924059, 117927096, 117932598.
* Links UDP-glucose and UDP-6-sulfoquinovose. UDP-glucose + Sulfite <=> UDP-6-sulfoquinovose + H2O (R05775, EC 3.13.1.1). Catalysed by UDP-sulfoquinovose synthase: 117913003.
* (S)-3-Methyl-2-oxopentanoic acid + Enzyme N6-(lipoyl)lysine <=> [Dihydrolipoyllysine-residue (2-methylpropanoyl)transferase] S-(2-methylbutanoyl)dihydrolipoyllysine + CO2 (R04225, EC 1.2.4.4). Catalysed by 2-oxoisovalerate dehydrogenase E1 component subunit alpha: 117907158; 2-oxoisovalerate dehydrogenase E1 component subunit beta: 117916102.
* Prephytoene diphosphate <=> all-trans-Phytoene + Diphosphate (R07270, EC 2.5.1.32). Catalysed by 15-cis-phytoene synthase: 117913061, 117916606, 117927314.
* Episterol + 2 Ferrocytochrome b5 + Oxygen + 2 H+ <=> 5,7,24(28)-Ergostatrienol + 2 Ferricytochrome b5 + 2 H2O (R07505). Catalysed by Delta7-sterol 5-desaturase: 117912663, 117917505, 117917539, 117930782.
* Enzyme N6-(dihydrolipoyl)lysine + NAD+ <=> Enzyme N6-(lipoyl)lysine + NADH + H+ (R07618, EC 1.8.1.4). Catalysed by dihydrolipoyl dehydrogenase: 117914863, 117914956, 117929810.

Other genes on the map:
* 117914566: pyruvate, phosphate dikinase, chloroplastic isoform X1 [K01006; EC 2.7.9.1]
* 117916594: pyruvate decarboxylase 1-like isoform X1 [K01568; EC 4.1.1.1]
* 117920461: pyruvate decarboxylase 2 [K01568; EC 4.1.1.1]
* 117923839: pyruvate decarboxylase 1 [K01568; EC 4.1.1.1]
* 117915939: N-carbamoylputrescine amidase [K12251; EC 3.5.1.53]
* 117921711: cytochrome P450 734A1-like [K15639; EC 1.14.-.-]
* 117924630: cytochrome P450 734A1 [K15639; EC 1.14.-.-]
* 117913428: cytochrome P450 711A1-like [K20771; EC 1.14.-.-]
* 117910103: gamma-glutamyl peptidase 3-like [K22314; EC 3.4.19.16]
* 117911279: gamma-glutamyl peptidase 5-like [K22314; EC 3.4.19.16]
* 117925440: gamma-glutamyl peptidase 3-like [K22314; EC 3.4.19.16]

Modules complete in this genome:
* Lysine biosynthesis, DAP aminotransferase pathway, aspartate => lysine (M00527)
* Tocopherol/tocotorienol biosynthesis, homogentisate + phytyl/geranylgeranyl-PP => tocopherol/tocotorienol (M00112)
* Jasmonic acid biosynthesis (M00113)
* Valine/isoleucine biosynthesis, pyruvate => valine / 2-oxobutanoate => isoleucine (M00019)
* Cysteine biosynthesis, serine => cysteine (M00021)
* Shikimate pathway, phosphoenolpyruvate + erythrose-4P => chorismate (M00022)
* Tryptophan biosynthesis, chorismate => tryptophan (M00023)
* Riboflavin biosynthesis, plants and bacteria, GTP => riboflavin/FMN/FAD (M00125)
* Ethylene biosynthesis, methionine => ethylene (M00368)
* C10-C20 isoprenoid biosynthesis, bacteria (M00364)
* C10-C20 isoprenoid biosynthesis, plants (M00366)
* Histidine biosynthesis, PRPP => histidine (M00026)
* Tyrosine biosynthesis, chorismate => arogenate => tyrosine (M00040)
* Flavanone biosynthesis, phenylalanine => naringenin (M00137)
* Flavonoid biosynthesis, naringenin => pelargonidin (M00138)
* Monolignol biosynthesis, phenylalanine/tyrosine => monolignol (M00039)
* Castasterone biosynthesis, plants, campesterol => castasterone (M00371)
* Glyoxylate cycle (M00012)
* Abscisic acid biosynthesis, plants, 9'-cis-neoxanthin/9-cis-violaxanthin => abscisic acid (M00372)
* Ascorbate biosynthesis, plants, fructose-6P => ascorbate (M00114)
* Threonine biosynthesis, aspartate => homoserine => threonine (M00018)
* Heme biosynthesis, plants and bacteria, glutamate => heme (M00121)
* C5 isoprenoid biosynthesis, non-mevalonate pathway (M00096)
* Lycopene biosynthesis, geranylgeranyl-PP => lycopene (M00097)
* Photorespiration (M00532)
* Leucine biosynthesis, 2-oxoisovalerate => 2-oxoisocaproate (M00432)
* Phenylalanine biosynthesis, chorismate => arogenate => phenylalanine (M00910)
* Gibberellin A12 biosynthesis, plants, GAPP => GA12 (M00927)
* Phylloquinone biosynthesis, chorismate (+ phytyl-PP) => phylloquinol (M00932)
* Plastoquinone biosynthesis, homogentisate + solanesyl-PP => plastoquinol (M00933)
* Gibberellin A4/A1 biosynthesis, plants, GA12/GA53 => GA4/GA1 (M00928)
* Lutein biosynthesis, plants, lycopene => lutein (M01040)
* Xanthophyll cycle (M01046)
* Zeaxanthin biosynthesis, lycopene => beta-carotene => zeaxanthin (M01045)
